Biosynthesis of antibiotics in Yarrowia lipolytica (part 2 of 3)
Subsystem of v4.1.2 (Halion1/dFBA-Y.lipo), a genome-scale metabolic model of Yarrowia lipolytica. It holds 279 reactions and 200 genes.

93. glucose-6-phosphate isomerase (y000467), EC 5.3.1.9
   D-glucose 6-phosphate <=> D-fructose 6-phosphate  (cytoplasm)
   Genes: YALI0F07711g
   Evidence: PMID 8435847
   Note: Reaction included due to orthology and bidirectional BLAST with S. cerevisiae gene, added by getModelFromHomology

94. glutamine-fructose-6-phosphate transaminase (y000477), EC 2.6.1.16
   D-fructose 6-phosphate + L-glutamine => alpha-D-glucosamine 6-phosphate + L-glutamate  (cytoplasm)
   Genes: YALI0B21428g
   Evidence: PMID 2656689
   Note: Reaction included due to orthology and bidirectional BLAST with S. cerevisiae gene, added by getModelFromHomology

95. phosphoglucosamine mutase (y000890), EC 5.4.2.3
   alpha-D-glucosamine 1-phosphate <=> alpha-D-glucosamine 6-phosphate  (cytoplasm)
   Genes: YALI0E29579g
   Evidence: PMID 8174553
   Note: Reaction included due to orthology and bidirectional BLAST with S. cerevisiae gene, added by getModelFromHomology

96. mannose-6-phosphate isomerase (y000723), EC 5.3.1.8
   D-mannose 6-phosphate <=> D-fructose 6-phosphate  (cytoplasm)
   Genes: YALI0B18348g
   Note: Reaction included due to orthology and bidirectional BLAST with S. cerevisiae gene, added by getModelFromHomology

97. phosphofructokinase (y000886), EC 2.7.1.11
   ATP + D-fructose 6-phosphate => ADP + D-fructose 1,6-bisphosphate + H+  (cytoplasm)
   Genes: YALI0D16357g and YALI0D16357g
   Evidence: PMID 3007939
   Note: Reaction included due to bidirectional BLAST with S. cerevisiae gene, added by getModelFromHomology

98. fructose-bisphosphatase (y000449), EC 3.1.3.11
   D-fructose 1,6-bisphosphate + H2O => D-fructose 6-phosphate + phosphate  (cytoplasm)
   Genes: YALI0A15972g
   Note: Reaction included due to orthology and bidirectional BLAST with S. cerevisiae gene, added by getModelFromHomology

99. glyceraldehyde-3-phosphate dehydrogenase (y000486), EC 1.2.1.12
   glyceraldehyde 3-phosphate + NAD + phosphate <=> 1,3-bisphospho-D-glycerate + H+ + NADH  (cytoplasm)
   Genes: YALI0C06369g
   Evidence: PMID 3905788
   Note: Reaction included due to orthology and bidirectional BLAST with S. cerevisiae gene, added by getModelFromHomology

100. diphosphoglyceromutase (y000356), EC 5.4.2.11
   1,3-bisphospho-D-glycerate <=> 2,3-bisphospho-D-glyceric acid + H+  (cytoplasm)
   Genes: YALI0B02728g
   Evidence: PMID 6313356
   Note: Reaction included due to orthology and bidirectional BLAST with S. cerevisiae gene, added by getModelFromHomology

101. phosphoglycerate kinase (y000892), EC 2.7.2.3
   1,3-bisphospho-D-glycerate + ADP <=> 3-phosphoglycerate + ATP  (cytoplasm)
   Genes: YALI0D12400g
   Evidence: PMID 6347186
   Note: Reaction included due to bidirectional BLAST with S. cerevisiae gene, added by getModelFromHomology

102. phosphoglycerate dehydrogenase (y000891), EC 1.1.1.399, 1.1.1.95
   3-phosphoglycerate + NAD => 3-phospho-hydroxypyruvate + H+ + NADH  (cytoplasm)
   Genes: YALI0F09966g
   Evidence: PMID 12525494
   Note: Reaction included due to orthology and bidirectional BLAST with S. cerevisiae gene, added by getModelFromHomology

103. phosphoglycerate mutase (y000893), EC 5.4.2.11
   3-phosphoglycerate <=> 2-phospho-D-glyceric acid  (cytoplasm)
   Genes: YALI0B02728g
   Evidence: PMID 3033435
   Note: Reaction included due to orthology and bidirectional BLAST with S. cerevisiae gene, added by getModelFromHomology

104. enolase (y000366), EC 4.2.1.11
   2-phospho-D-glyceric acid <=> H2O + phosphoenolpyruvate  (cytoplasm)
   Genes: YALI0F16819g
   Evidence: PMID 7520111
   Note: Reaction included due to orthology and bidirectional BLAST with S. cerevisiae gene, added by getModelFromHomology

105. pyruvate kinase (y000962), EC 2.7.1.40
   ADP + H+ + phosphoenolpyruvate => ATP + pyruvate  (cytoplasm)
   Genes: YALI0F09185g
   Evidence: PMID 6185493
   Note: Reaction included due to orthology and bidirectional BLAST with S. cerevisiae gene, added by getModelFromHomology

106. transketolase 1 (y001049), EC 2.2.1.1
   D-xylulose 5-phosphate + ribose-5-phosphate <=> glyceraldehyde 3-phosphate + sedoheptulose 7-phosphate  (cytoplasm)
   Genes: YALI0E06479g
   Evidence: PMID 8268320
   Note: Reaction included due to orthology and bidirectional BLAST with S. cerevisiae gene, added by getModelFromHomology

107. triose-phosphate isomerase (y001054), EC 5.3.1.1
   dihydroxyacetone phosphate <=> glyceraldehyde 3-phosphate  (cytoplasm)
   Genes: YALI0F05214g
   Evidence: PMID 6759603
   Note: Reaction included due to orthology and bidirectional BLAST with S. cerevisiae gene, added by getModelFromHomology

108. phosphofructokinase (s7p) (y000887), EC 2.7.1.11
   ATP + sedoheptulose 7-phosphate => ADP + H+ + sedoheptulose 1,7-bisphosphate  (cytoplasm)
   Genes: YALI0D16357g and YALI0D16357g
   Note: Reaction included due to bidirectional BLAST with S. cerevisiae gene, added by getModelFromHomology

109. sedoheptulose bisphosphatase (y002126), EC 3.1.3.37
   sedoheptulose 1,7-bisphosphate => phosphate + sedoheptulose 7-phosphate  (cytoplasm)
   Genes: YALI0D09229g
   Evidence: PMID 21663798, 22672422
   Note: Reaction included due to orthology and bidirectional BLAST with S. cerevisiae gene, added by getModelFromHomology

110. phosphoribosylpyrophosphate amidotransferase (y000915), EC 2.4.2.14
   H2O + L-glutamine + PRPP => 5-phosphoribosylamine + diphosphate + L-glutamate  (cytoplasm)
   Genes: YALI0B15304g
   Note: Reaction included due to orthology and bidirectional BLAST with S. cerevisiae gene, added by getModelFromHomology

111. ribulose 5-phosphate 3-epimerase (y000984), EC 5.1.3.1
   D-ribulose 5-phosphate <=> D-xylulose 5-phosphate  (cytoplasm)
   Genes: YALI0C11880g
   Evidence: PMID 9032985
   Note: Reaction included due to orthology and bidirectional BLAST with S. cerevisiae gene, added by getModelFromHomology

112. S-adenosyl-methionine delta-24-sterol-c-methyltransferase (y000986), EC 2.1.1.41
   S-adenosyl-L-methionine + zymosterol => fecosterol + H+ + S-adenosyl-L-homocysteine  (cytoplasm)
   Genes: YALI0F08701g
   Note: Reaction included due to orthology and bidirectional BLAST with S. cerevisiae gene, added by getModelFromHomology

113. C-8 sterol isomerase (y000243), EC 5.-.-.-
   fecosterol => episterol  (cytoplasm)
   Genes: YALI0B17204g or YALI0E32065g
   Note: Reaction included due to orthology and bidirectional BLAST with S. cerevisiae gene, added by getModelFromHomology

114. C-5 sterol desaturase (y000242), EC 1.14.19.20
   episterol + H+ + NADPH + oxygen => ergosta-5,7,24(28)-trien-3beta-ol + 2 H2O + NADP(+)  (cytoplasm)
   Genes: YALI0D20878g
   Note: Reaction included due to orthology and bidirectional BLAST with S. cerevisiae gene, added by getModelFromHomology

115. C-22 sterol desaturase (NADP) (y000233), EC 1.14.19.41
   ergosta-5,7,24(28)-trien-3beta-ol + H+ + NADPH + oxygen => ergosta-5,7,22,24(28)-tetraen-3beta-ol + 2 H2O + NADP(+)  (cytoplasm)
   Genes: YALI0A18062g
   Note: Reaction included due to orthology and bidirectional BLAST with S. cerevisiae gene, added by getModelFromHomology

116. isopentenyl-diphosphate D-isomerase (y000667), EC 5.3.3.2
   isopentenyl diphosphate <=> prenyl diphosphate  (cytoplasm)
   Genes: YALI0F04015g
   Note: Reaction included due to orthology and bidirectional BLAST with S. cerevisiae gene, added by getModelFromHomology

117. mevalonate kinase (ctp) (y000736), EC 2.7.1.36
   (R)-mevalonate + CTP => (R)-5-phosphomevalonic acid + CDP + H+  (cytoplasm)
   Genes: YALI0B16038g
   Note: Reaction included due to orthology with S. cerevisiae gene, added by getModelFromHomology

118. nucleoside diphosphate kinase (y000795), EC 2.7.4.6
   ATP + CDP => ADP + CTP  (cytoplasm)
   Genes: YALI0F09229g
   Note: Reaction included due to orthology with S. cerevisiae gene, added by getModelFromHomology

119. mevalonate kinase (gtp) (y000737), EC 2.7.1.36
   (R)-mevalonate + GTP => (R)-5-phosphomevalonic acid + GDP + H+  (cytoplasm)
   Genes: YALI0B16038g
   Note: Reaction included due to orthology with S. cerevisiae gene, added by getModelFromHomology

120. mevalonate kinase (UTP) (y000738), EC 2.7.1.36
   (R)-mevalonate + UTP => (R)-5-phosphomevalonic acid + H+ + UDP  (cytoplasm)
   Genes: YALI0B16038g
   Note: Reaction included due to orthology with S. cerevisiae gene, added by getModelFromHomology

121. homoserine O-trans-acetylase (y000549), EC 2.3.1.31
   acetyl-CoA + L-homoserine => CoA + O-acetyl-L-homoserine  (cytoplasm)
   Genes: YALI0E00836g
   Evidence: PMID 16232856
   Note: Reaction included due to orthology and bidirectional BLAST with S. cerevisiae gene, added by getModelFromHomology

122. O-acetylhomoserine (thiol)-lyase (y000812), EC 2.5.1.47, 2.5.1.49
   methanethiol + O-acetyl-L-homoserine => acetate + H+ + L-methionine  (cytoplasm)
   Genes: YALI0D25168g
   Evidence: PMID 15042590
   Note: Reaction included due to orthology and bidirectional BLAST with S. cerevisiae gene, added by getModelFromHomology

123. O-acetylhomoserine (thiol)-lyase (y000813), EC 2.5.1.47, 2.5.1.49
   hydrogen sulfide + O-acetyl-L-homoserine => acetate + H+ + L-homocysteine  (cytoplasm)
   Genes: YALI0D25168g
   Evidence: PMID 15042590
   Note: Reaction included due to orthology and bidirectional BLAST with S. cerevisiae gene, added by getModelFromHomology

124. malate dehydrogenase, cytoplasmic (y000714), EC 1.1.1.37
   (S)-malate + NAD <=> H+ + NADH + oxaloacetate  (cytoplasm)
   Genes: YALI0E14190g
   Evidence: PMID 11914276
   Note: Reaction included due to bidirectional BLAST with S. cerevisiae gene, added by getModelFromHomology

125. phosphoenolpyruvate carboxykinase (y000884), EC 4.1.1.49
   ATP + oxaloacetate => ADP + CO2 + phosphoenolpyruvate  (cytoplasm)
   Genes: YALI0C16995g
   Note: Reaction included due to orthology and bidirectional BLAST with S. cerevisiae gene, added by getModelFromHomology

126. L-aminoadipate-semialdehyde dehydrogenase (NADPH) (y000678), EC 1.2.1.31, 1.2.1.95, 2.7.8.7
   ATP + H+ + L-2-aminoadipate + NADPH => AMP + diphosphate + L-allysine + NADP(+)  (cytoplasm)
   Genes: YALI0E06457g and YALI0E09306g
   Evidence: PMID 3928261
   Note: Reaction included due to orthology with S. cerevisiae gene, added by getModelFromHomology

127. 2-oxo-4-methyl-3-carboxypentanoate decarboxylation (y000030), EC 2.6.1.42
   (2S)-2-isopropyl-3-oxosuccinate + H+ => 4-methyl-2-oxopentanoate + CO2  (mitochondrion)
   Genes: YALI0D01265g
   Note: Reaction included due to orthology and bidirectional BLAST with S. cerevisiae gene, added by getModelFromHomology

128. leucine transaminase (y000700), EC 2.6.1.42
   2-oxoglutarate + L-leucine <=> 4-methyl-2-oxopentanoate + L-glutamate  (mitochondrion)
   Genes: YALI0D01265g
   Evidence: PMID 8798704
   Note: Reaction included due to orthology and bidirectional BLAST with S. cerevisiae gene, added by getModelFromHomology

129. acteylornithine transaminase (y000118), EC 2.6.1.11
   2-acetamido-5-oxopentanoate + L-glutamate => 2-oxoglutarate + N(2)-acetyl-L-ornithine  (mitochondrion)
   Genes: YALI0D22847g
   Note: Reaction included due to orthology and bidirectional BLAST with S. cerevisiae gene, added by getModelFromHomology

130. isoleucine transaminase (y000664), EC 2.6.1.42
   2-oxoglutarate + L-isoleucine <=> (S)-3-methyl-2-oxopentanoate + L-glutamate  (mitochondrion)
   Genes: YALI0D01265g
   Evidence: PMID 8798704
   Note: Reaction included due to orthology and bidirectional BLAST with S. cerevisiae gene, added by getModelFromHomology

131. aspartate transaminase (y000217), EC 2.6.1.1
   L-glutamate + oxaloacetate => 2-oxoglutarate + L-aspartate  (mitochondrion)
   Genes: YALI0B02178g or YALI0F29337g
   Evidence: PMID 1482685
   Note: Reaction included due to orthology with S. cerevisiae gene

132. L-erythro-4-hydroxyglutamate:2-oxoglutarate aminotransferase (y000682), EC 2.6.1.1
   2-oxoglutarate + erythro-4-hydroxy-L-glutamic acid => L-glutamate + 4-hydroxy-2-oxoglutarate  (mitochondrion)
   Genes: YALI0B02178g or YALI0F29337g
   Note: Reaction included due to orthology with S. cerevisiae gene

133. N-acteylglutamate synthase (y000761), EC 2.3.1.1, 2.3.1.35
   acetyl-CoA + L-glutamate => CoA + H+ + N-acetyl-L-glutamate  (mitochondrion)
   Genes: YALI0E13057g
   Note: Reaction included due to bidirectional BLAST with S. cerevisiae gene, added by getModelFromHomology

134. acetylglutamate kinase (y000115), EC 1.2.1.38, 2.7.2.8
   ATP + N-acetyl-L-glutamate => ADP + N-acetyl-L-gamma-glutamyl phosphate  (mitochondrion)
   Genes: YALI0B17666g
   Note: Reaction included due to orthology and bidirectional BLAST with S. cerevisiae gene, added by getModelFromHomology

135. N-acetyl-g-glutamyl-phosphate reductase (y000759), EC 1.2.1.38, 2.7.2.8
   H+ + N-acetyl-L-gamma-glutamyl phosphate + NADPH => 2-acetamido-5-oxopentanoate + NADP(+) + phosphate  (mitochondrion)
   Genes: YALI0B17666g
   Note: Reaction included due to orthology and bidirectional BLAST with S. cerevisiae gene, added by getModelFromHomology

136. aldehyde dehydrogenase (acetylaldehyde, NADP) (y000175), EC 1.2.1.5
   acetaldehyde + H2O + NADP(+) => acetate + 2 H+ + NADPH  (mitochondrion)
   Genes: YALI0C03025g or YALI0D07942g or YALI0E00264g or YALI0F04444g
   Evidence: PMID 15256563
   Note: Reaction included due to orthology with S. cerevisiae gene, added by getModelFromHomology

137. acetyl-CoA synthetase (y000113), EC 6.2.1.1
   acetate + ATP + CoA => acetyl-CoA + AMP + diphosphate  (mitochondrion)
   Genes: YALI0F05962g
   Note: Reaction included due to bidirectional BLAST with S. cerevisiae gene, added by getModelFromHomology

138. acetyl-CoA C-acetyltransferase (y000104), EC 2.3.1.9
   2 acetyl-CoA => acetoacetyl-CoA + CoA  (mitochondrion)
   Genes: YALI0B08536g or YALI0E11099g

139. hydroxymethylglutaryl CoA synthase (y000560), EC 2.3.3.10
   acetoacetyl-CoA + acetyl-CoA + H2O => 3-hydroxy-3-methylglutaryl-CoA + CoA + H+  (mitochondrion)
   Genes: YALI0F30481g
   Note: Reaction included due to orthology and bidirectional BLAST with S. cerevisiae gene, added by getModelFromHomology

140. citrate synthase (y000300), EC 2.3.3.1
   acetyl-CoA + H2O + oxaloacetate => citrate + CoA + H+  (mitochondrion)
   Genes: YALI0E00638g or YALI0E02684g
   Evidence: PMID 9140965
   Note: Reaction included due to orthology and bidirectional BLAST with S. cerevisiae gene, added by getModelFromHomology

141. citrate to cis-aconitate(3-) (y000302), EC 4.2.1.3
   citrate <=> cis-aconitate + H2O  (mitochondrion)
   Genes: YALI0D09361g or YALI0E14949g
   Evidence: PMID 21623372

142. cis-aconitate(3-) to isocitrate (y000280), EC 4.2.1.3
   cis-aconitate + H2O <=> isocitrate  (mitochondrion)
   Genes: YALI0D09361g or YALI0E14949g
   Evidence: PMID 21623372

143. isocitrate dehydrogenase (NAD+) (y000658), EC 1.1.1.41
   isocitrate + NAD => 2-oxoglutarate + CO2 + NADH  (mitochondrion)
   Genes: YALI0D06303g or (YALI0E05137g and YALI0D06303g) or YALI0E05137g
   Evidence: PMID 1644826

144. oxoglutarate dehydrogenase (lipoamide) (y000832), EC 1.2.4.2, 1.8.1.4, 2.3.1.61
   2-oxoglutarate + H+ + lipoamide => CO2 + S(8)-succinyldihydrolipoamide  (mitochondrion)
   Genes: YALI0E16929g and YALI0D20768g and YALI0E33517g
   Evidence: PMID 10224250
   Note: Reaction included due to bidirectional BLAST with S. cerevisiae gene, added by getModelFromHomology

145. oxoglutarate dehydrogenase (dihydrolipoamide S-succinyltransferase) (y000831), EC 1.2.4.2, 1.8.1.4, 2.3.1.61
   CoA + S(8)-succinyldihydrolipoamide => dihydrolipoamide + succinyl-CoA  (mitochondrion)
   Genes: YALI0E16929g and YALI0D20768g and YALI0E33517g
   Evidence: PMID 2178788
   Note: Reaction included due to bidirectional BLAST with S. cerevisiae gene, added by getModelFromHomology

146. glycine-cleavage complex (lipoamide) (y000505), EC 1.2.4.2, 1.4.4.2, 1.8.1.4, 2.1.2.10, 2.3.1.61
   dihydrolipoamide + NAD => H+ + lipoamide + NADH  (mitochondrion)
   Genes: YALI0E00242g and YALI0F02849g and YALI0D20768g and YALI0A09856g
   Note: Reaction included due to orthology and bidirectional BLAST with S. cerevisiae gene, added by getModelFromHomology, manual curated grRules

147. glycine-cleavage complex (lipoamide) (y000504), EC 1.4.4.2, 1.8.1.4, 2.1.2.10
   H+ + L-glycine + lipoamide => CO2 + S(8)-aminomethyldihydrolipoamide  (mitochondrion)
   Genes: YALI0E00242g and YALI0F02849g and YALI0D20768g and YALI0A09856g
   Note: Reaction included due to orthology and bidirectional BLAST with S. cerevisiae gene, added by getModelFromHomology, manual curated grRules

148. glycine-cleavage system (lipoamide) (y000509), EC 1.4.4.2, 1.8.1.4, 2.1.2.10
   S(8)-aminomethyldihydrolipoamide + THF => 5,10-methylenetetrahydrofolate + ammonium + dihydrolipoamide  (mitochondrion)
   Genes: YALI0E00242g and YALI0F02849g and YALI0D20768g and YALI0A09856g
   Note: Reaction included due to orthology and bidirectional BLAST with S. cerevisiae gene, added by getModelFromHomology, manual curated grRules

149. glycine hydroxymethyltransferase (y000503), EC 2.1.2.1
   L-serine + THF <=> 5,10-methylenetetrahydrofolate + H2O + L-glycine  (mitochondrion)
   Genes: YALI0D22484g or YALI0E16346g
   Evidence: PMID 22672422, 8852837

150. glycine cleavage system (y000501), EC 1.4.4.2, 1.8.1.4, 2.1.2.10
   L-glycine + NAD + THF => 5,10-methylenetetrahydrofolate + ammonium + CO2 + NADH  (mitochondrion)
   Genes: YALI0E00242g and YALI0F02849g and YALI0D20768g and YALI0A09856g
   Note: Reaction included due to orthology and bidirectional BLAST with S. cerevisiae gene, added by getModelFromHomology, manual curated grRules

151. glycine-cleavage complex (lipoylprotein) (y000506), EC 1.4.4.2, 1.8.1.4, 2.1.2.10
   H+ + L-glycine + lipoylprotein => CO2 + S(8)-aminomethyldihydrolipoylprotein  (mitochondrion)
   Genes: YALI0E00242g and YALI0F02849g and YALI0D20768g and YALI0A09856g
   Note: Reaction included due to orthology and bidirectional BLAST with S. cerevisiae gene, added by getModelFromHomology, manual curated grRules

152. glycine-cleavage complex (lipoylprotein) (y000507), EC 1.4.4.2, 1.8.1.4, 2.1.2.10
   S(8)-aminomethyldihydrolipoylprotein + THF => 5,10-methylenetetrahydrofolate + ammonium + dihydrolipoylprotein  (mitochondrion)
   Genes: YALI0E00242g and YALI0F02849g and YALI0D20768g and YALI0A09856g
   Note: Reaction included due to orthology and bidirectional BLAST with S. cerevisiae gene, added by getModelFromHomology, manual curated grRules

153. glycine-cleavage complex (lipoylprotein) (y000508), EC 1.4.4.2, 1.8.1.4, 2.1.2.10
   dihydrolipoylprotein + NAD => H+ + lipoylprotein + NADH  (mitochondrion)
   Genes: YALI0E00242g and YALI0F02849g and YALI0D20768g and YALI0A09856g
   Note: Reaction included due to orthology and bidirectional BLAST with S. cerevisiae gene, added by getModelFromHomology, manual curated grRules

154. succinate-CoA ligase (ADP-forming) (y001022), EC 6.2.1.5
   ADP + phosphate + succinyl-CoA => ATP + CoA + succinate  (mitochondrion)
   Genes: YALI0D04741g and YALI0E24013g
   Evidence: PMID 9874242
   Note: Reaction included due to orthology and bidirectional BLAST with S. cerevisiae gene, added by getModelFromHomology

155. succinate dehydrogenase (ubiquinone-6) (y001021), EC 1.3.5.1
   succinate + ubiquinone-6 <=> fumarate + ubiquinol-6  (mitochondrion)
   Genes: YALI0A14784g and YALI0D11374g and YALI0E29667g and YALI0D23397g
   Evidence: PMID 9929002
   Note: Reaction included due to orthology and bidirectional BLAST with S. cerevisiae gene, added by getModelFromHomology, manual curated grRules

156. fumarase (y000451), EC 4.2.1.2
   fumarate + H2O <=> (S)-malate  (mitochondrion)
   Genes: YALI0C06776g
   Evidence: PMID 9627400
   Note: Reaction included due to orthology and bidirectional BLAST with S. cerevisiae gene, added by getModelFromHomology

157. malate dehydrogenase (y000713), EC 1.1.1.37
   (S)-malate + NAD <=> H+ + NADH + oxaloacetate  (mitochondrion)
   Genes: YALI0D16753g or YALI0E14190g
   Evidence: PMID 9175438

158. 2-methylcitrate synthase (y000028), EC 2.3.3.1
   H2O + oxaloacetate + propionyl-CoA => 2-methylcitrate + CoA + H+  (mitochondrion)
   Genes: YALI0E00638g or YALI0E02684g
   Evidence: PMID 16332871

159. valine transaminase, mitochondiral (y001088), EC 2.6.1.42
   2-oxoglutarate + L-valine <=> 3-methyl-2-oxobutanoate + L-glutamate  (mitochondrion)
   Genes: YALI0D01265g
   Evidence: PMID 9748245
   Note: Reaction included due to orthology and bidirectional BLAST with S. cerevisiae gene, added by getModelFromHomology

160. ornithine transacetylase (y000818), EC 2.3.1.1, 2.3.1.35
   L-glutamate + N(2)-acetyl-L-ornithine => N-acetyl-L-glutamate + ornithine  (mitochondrion)
   Genes: YALI0E13057g
   Note: Reaction included due to bidirectional BLAST with S. cerevisiae gene, added by getModelFromHomology

161. homocitrate synthase (y001838), EC 2.3.3.14
   2-oxoglutarate + acetyl-CoA + H2O => CoA + H+ + homocitrate  (mitochondrion)
   Genes: YALI0F31075g
   Note: Reaction included due to orthology and bidirectional BLAST with S. cerevisiae gene, added by getModelFromHomology

162. 2-methylcitrate dehydratase (y000027), EC 4.2.1.36
   homocitrate <=> but-1-ene-1,2,4-tricarboxylic acid + H2O  (mitochondrion)
   Genes: YALI0E02728g
   Evidence: PMID 5908136
   Note: Reaction included due to orthology and bidirectional BLAST with S. cerevisiae gene, added by getModelFromHomology

163. homoacontinate hydratase (y000542), EC 4.2.1.36
   but-1-ene-1,2,4-tricarboxylic acid + H2O <=> homoisocitrate  (mitochondrion)
   Genes: YALI0E02728g
   Evidence: PMID 2507177
   Note: Reaction included due to orthology and bidirectional BLAST with S. cerevisiae gene, added by getModelFromHomology

164. homoisocitrate dehydrogenase (y000545), EC 1.1.1.87
   homoisocitrate + NAD => 2-oxoadipic acid + CO2 + H+ + NADH  (mitochondrion)
   Genes: YALI0D10593g
   Evidence: PMID 10714900
   Note: Reaction included due to orthology and bidirectional BLAST with S. cerevisiae gene, added by getModelFromHomology

165. isocitrate dehydrogenase (y002131), EC 1.1.1.42
   isocitrate + NADP(+) => 2-oxoglutarate + CO2 + NADPH  (mitochondrion)
   Genes: YALI0F04095g
   Evidence: PMID 1989987, 8099357
   Note: Reaction included due to bidirectional BLAST with S. cerevisiae gene, added by getModelFromHomology

166. aldehyde dehydrogenase (indole-3-acetaldehyde, NADP) (y000178), EC 1.2.1.5
   H2O + indol-3-ylacetaldehyde + NADP(+) => 2 H+ + indole-3-acetate + NADPH  (mitochondrion)
   Genes: YALI0C03025g or YALI0D07942g or YALI0E00264g or YALI0F04444g
   Evidence: PMID 9675847
   Note: Reaction included due to orthology with S. cerevisiae gene, added by getModelFromHomology

167. 3',5'-bisphosphate nucleotidase (y000032), EC 3.1.3.7
   adenosine 3',5'-bismonophosphate + H2O => AMP + phosphate  (cytoplasm)
   Genes: YALI0F27665g
   Evidence: PMID 7809627
   Note: Reaction included due to orthology and bidirectional BLAST with S. cerevisiae gene, added by getModelFromHomology

168. acetolactate synthase (y000097), EC 2.2.1.6
   H+ + 2 pyruvate => 2-acetyllactic acid + CO2  (mitochondrion)
   Genes: YALI0C00253g or (YALI0C09636g and YALI0C00253g)
   Evidence: PMID 8972574
   Note: Reaction included due to orthology and bidirectional BLAST with S. cerevisiae gene, added by getModelFromHomology, manual curated grRules

169. acetohydroxy acid isomeroreductase (y000096), EC 1.1.1.86
   2-acetyllactic acid + H+ + NADPH => (R)-2,3-dihydroxy-3-methylbutanoate + NADP(+)  (mitochondrion)
   Genes: YALI0D03135g
   Evidence: PMID 8972574
   Note: Reaction included due to orthology and bidirectional BLAST with S. cerevisiae gene, added by getModelFromHomology

170. dihydroxy-acid dehydratase (2,3-dihydroxy-3-methylbutanoate) (y000352), EC 4.2.1.9
   (R)-2,3-dihydroxy-3-methylbutanoate => 3-methyl-2-oxobutanoate + H2O  (mitochondrion)
   Genes: YALI0C23408g
   Evidence: PMID 14576278
   Note: Reaction included due to orthology and bidirectional BLAST with S. cerevisiae gene, added by getModelFromHomology

171. acetyl-CoA C-acyltransferase (palmitoyl-CoA) (y000100), EC 2.3.1.16
   3-oxooctadecanoyl-CoA + CoA => acetyl-CoA + palmitoyl-CoA  (peroxisome)
   Genes: YALI0E18568g
   Note: Reaction included due to orthology and bidirectional BLAST with S. cerevisiae gene, added by getModelFromHomology

172. citrate synthase, peroxisomal (y000301), EC 2.3.3.16
   acetyl-CoA + H2O + oxaloacetate => CoA + H+ + citrate  (peroxisome)
   Genes: YALI0E00638g or YALI0E02684g
   Evidence: PMID 10587442
   Note: Reaction included due to bidirectional BLAST with S. cerevisiae gene, added by getModelFromHomology

173. acetyl-CoA C-acyltransferase (tetracosanoyl-CoA) (y000101), EC 2.3.1.16
   3-oxohexacosanoyl-CoA + CoA => acetyl-CoA + tetracosanoyl-CoA  (peroxisome)
   Genes: YALI0E18568g
   Note: Reaction included due to orthology and bidirectional BLAST with S. cerevisiae gene, added by getModelFromHomology

174. acetyl-CoA C-acyltransferase (myristoyl-CoA) (y000102), EC 2.3.1.16
   3-oxopalmitoyl-CoA + CoA => acetyl-CoA + myristoyl-CoA  (peroxisome)
   Genes: YALI0E18568g
   Note: Reaction included due to orthology and bidirectional BLAST with S. cerevisiae gene, added by getModelFromHomology

175. acetyl-CoA C-acyltransferase (lauroyl-CoA) (y000105), EC 2.3.1.16
   3-oxotetradecanoyl-CoA + CoA => acetyl-CoA + lauroyl-CoA  (peroxisome)
   Genes: YALI0E18568g
   Note: Reaction included due to orthology and bidirectional BLAST with S. cerevisiae gene, added by getModelFromHomology

176. acetyl-CoA C-acyltransferase (octanoyl-CoA) (y000106), EC 2.3.1.16
   3-oxodecanoyl-CoA + CoA => acetyl-CoA + octanoyl-CoA  (peroxisome)
   Genes: YALI0E18568g
   Note: Reaction included due to orthology and bidirectional BLAST with S. cerevisiae gene, added by getModelFromHomology

177. acetyl-CoA C-acyltransferase (decanoyl-CoA) (y000107), EC 2.3.1.16
   3-oxolauroyl-CoA + CoA => acetyl-CoA + decanoyl-CoA  (peroxisome)
   Genes: YALI0E18568g
   Note: Reaction included due to orthology and bidirectional BLAST with S. cerevisiae gene, added by getModelFromHomology

178. acetyl-CoA synthetase nuclear (y000114), EC 6.2.1.1
   ATP + CoA + acetate => acetyl-CoA + AMP + diphosphate  (nucleus)
   Genes: YALI0F05962g
   Evidence: PMID 16857587
   Note: Reaction included due to bidirectional BLAST with S. cerevisiae gene, added by getModelFromHomology

179. homocitrate synthase (y000543), EC 2.3.3.14
   2-oxoglutarate + acetyl-CoA + H2O => CoA + H+ + homocitrate  (nucleus)
   Genes: YALI0F31075g
   Note: Reaction included due to orthology and bidirectional BLAST with S. cerevisiae gene, added by getModelFromHomology

180. adenosine monophosphate deaminase (y000143), EC 3.5.4.6
   AMP + H+ + H2O => ammonium + IMP  (cytoplasm)
   Genes: YALI0E11495g
   Note: Reaction included due to orthology and bidirectional BLAST with S. cerevisiae gene, added by getModelFromHomology

181. adenylate kinase (y000148), EC 2.7.4.3
   AMP + ATP => 2 ADP  (cytoplasm)
   Genes: YALI0B00704g
   Note: Reaction included due to bidirectional BLAST with S. cerevisiae gene, added by getModelFromHomology

182. adenylate kinase (y000149), EC 2.7.4.10
   AMP + ATP => 2 ADP  (mitochondrion)
   Genes: YALI0F26521g
   Note: Reaction included due to orthology and bidirectional BLAST with S. cerevisiae gene, added by getModelFromHomology

183. adenylate kinase (GTP) (y000150), EC 2.7.4.10
   AMP + GTP <=> ADP + GDP  (mitochondrion)
   Genes: YALI0F26521g
   Note: Reaction included due to orthology and bidirectional BLAST with S. cerevisiae gene, added by getModelFromHomology

184. adenylosuccinate lyase (y000152), EC 4.3.2.2
   adenylo-succinate <=> AMP + fumarate  (cytoplasm)
   Genes: YALI0B17402g
   Note: Reaction included due to orthology and bidirectional BLAST with S. cerevisiae gene, added by getModelFromHomology

185. argininosuccinate lyase (y000207), EC 4.3.2.1
   (N(omega)-L-arginino)succinic acid <=> fumarate + L-arginine  (cytoplasm)
   Genes: YALI0D26367g
   Note: Reaction included due to orthology and bidirectional BLAST with S. cerevisiae gene, added by getModelFromHomology

186. fumarase, cytoplasmic (y000452), EC 4.2.1.2
   fumarate + H2O <=> (S)-malate  (cytoplasm)
   Genes: YALI0C06776g
   Evidence: PMID 11585823, 20231875
   Note: Reaction included due to orthology and bidirectional BLAST with S. cerevisiae gene, added by getModelFromHomology